One subsystem of Path2Models BMID000000141381, a genome-scale metabolic model of Archaeoglobus veneficus (strain DSM 11195 / SNP6): 16 reactions and 11 genes.
The model assigns no subsystems; reactions are grouped by the KEGG pathway of their KEGG reaction, so a group may be only a fragment of its pathway. Arrows are two-way because the pipeline did not curate directions.

1. 5,10-Methylenetetrahydrofolate:dUMP C-methyltransferase, EC 2.1.1.45
   (6R)-5,10-methylenetetrahydrofolate + dUMP <-> dTMP + dihydrofolate(2-)  (intracellular)
   Genes: ARCVE_RS06465 or MetaCyc_GHD5_1330_MONOMER

2. 5,10-Methylenetetrahydrofolate:glycine hydroxymethyltransferase, EC 2.1.2.1
   (6R)-5,10-methylenetetrahydrofolate + H2O + glycine <-> L-serine + (6S)-5,6,7,8-tetrahydrofolate  (intracellular)
   Genes: glyA or glyA or MetaCyc_GHD5_332_MONOMER or MetaCyc_GHD5_1125_MONOMER

3. 10-Formyltetrahydrofolate:5'-phosphoribosyl-5-amino-4-imidazolecarboxamide formyltransferase, EC 2.1.2.3
   10-formyltetrahydrofolate(2-) + 5-amino-1-(5-phospho-D-ribosyl)imidazole-4-carboxamide(2-) <-> 5-formamido-1-(5-phospho-D-ribosyl)imidazole-4-carboxamide(2-) + (6S)-5,6,7,8-tetrahydrofolate  (intracellular)
   Genes: ARCVE_RS09860 or ARCVE_RS02910 or ARCVE_RS05500 or MetaCyc_GHD5_2026_MONOMER

4. 5-Methyltetrahydrofolate:L-homocysteine S-methyltransferase, EC 2.1.1.13, 2.1.1.14
   L-methionine zwitterion + (6S)-5,6,7,8-tetrahydrofolate <-> homocysteine zwitterion + 5-methyltetrahydrofolate(2-)  (intracellular)
   Genes: ARCVE_RS08725

5. Trimethylsulfonium:tetrahydrofolate N-methyltransferase, EC 2.1.1.19
   H(+) + 5-methyltetrahydrofolate(2-) + dimethyl sulfide <-> trimethylsulfonium + (6S)-5,6,7,8-tetrahydrofolate  (intracellular)

6. 5,10-Methylenetetrahydrofolate:D-alanine 2-hydroxymethyltransferase, EC 2.1.2.7
   D-alanine zwitterion + (6R)-5,10-methylenetetrahydrofolate + H2O <-> 2-methylserine zwitterion + (6S)-5,6,7,8-tetrahydrofolate  (intracellular)
   Genes: glyA or glyA

7. S-aminomethyldihydrolipoylprotein:(6S)-tetrahydrofolate aminomethyltransferase (ammonia-forming), EC 2.1.2.10
   NH4(+) + dihydrolipoylprotein + (6R)-5,10-methylenetetrahydrofolate <-> (6S)-5,6,7,8-tetrahydrofolate + S(8)-aminomethyldihydrolipoylprotein  (intracellular)
   Genes: glyA or glyA

8. Formate:tetrahydrofolate ligase (ADP-forming), EC 3.5.4.9, 6.3.4.3
   ATP + formate + (6S)-5,6,7,8-tetrahydrofolate <-> 10-formyltetrahydrofolate(2-) + ADP + phosphate  (intracellular)
   Genes: ARCVE_RS09860

9. 10-Formyltetrahydrofolate:5'-phosphoribosylglycinamide formyltransferase, EC 2.1.2.2
   H(+) + N(2)-formyl-N(1)-(5-phospho-D-ribosyl)glycinamide(2-) + (6S)-5,6,7,8-tetrahydrofolate <-> 10-formyltetrahydrofolate(2-) + N(1)-(5-phospho-D-ribosyl)glycinamide(1-)  (intracellular)
   Genes: ARCVE_RS09860

10. 10-Formyltetrahydrofolate amidohydrolase, EC 3.5.1.10
   H2O + 10-formyltetrahydrofolate(2-) <-> H(+) + formate + (6S)-5,6,7,8-tetrahydrofolate  (intracellular)

11. 5,10-Methenyltetrahydrofolate 5-hydrolase (decyclizing), EC 3.5.4.9, 6.3.4.3
   H2O + (6R)-5,10-methenyltetrahydrofolate <-> H(+) + 10-formyltetrahydrofolate(2-)  (intracellular)

12. 5-methyltetrahydrofolate:NAD+ oxidoreductase, EC 1.5.1.20
   H(+) + NADH(2-) + (6R)-5,10-methylenetetrahydrofolate <-> 5-methyltetrahydrofolate(2-) + NAD(+)  (intracellular)

13. 5-methyltetrahydrofolate:ferredoxin oxidoreductase, EC 1.5.7.1
   2 H(+) + 2 reduced ferredoxin + (6R)-5,10-methylenetetrahydrofolate <-> 2 oxidized ferredoxin + 5-methyltetrahydrofolate(2-)  (intracellular)

14. 5,10-methylenetetrahydrofolate:NAD+ oxidoreductase, EC 1.5.1.15, 1.5.1.5
   (6R)-5,10-methylenetetrahydrofolate + NAD(+) <-> NADH(2-) + (6R)-5,10-methenyltetrahydrofolate  (intracellular)

15. 5-Formyltetrahydrofolate cyclo-ligase (ADP-forming), EC 6.3.3.2
   H(+) + ATP + 5-Formyltetrahydrofolate <-> H(+) + (6R)-5,10-methenyltetrahydrofolate + ADP + phosphate  (intracellular)
   Genes: ARCVE_RS00195

16. 5,10-methylenetetrahydrofolate:NADP+ oxidoreductase, EC 1.5.1.5
   (6R)-5,10-methylenetetrahydrofolate + NADP(+) <-> (6R)-5,10-methenyltetrahydrofolate + NADPH  (intracellular)

Genes: ARCVE_RS09860, ARCVE_RS02910, ARCVE_RS05500, MetaCyc_GHD5_2026_MONOMER, ARCVE_RS06465, MetaCyc_GHD5_1330_MONOMER, glyA, MetaCyc_GHD5_332_MONOMER, MetaCyc_GHD5_1125_MONOMER, ARCVE_RS00195, ARCVE_RS08725

Subsystem: One carbon pool by folate